One subsystem of Generated by homology with MetaCyc database (JunGeng/Microbiota-D3), a genome-scale metabolic model of Thomasclavelia ramosa DSM 1402: 3 reactions and 3 genes.

- Hpr-pi-phospho-L-histidines + sucrose -> sucrose 6G-phosphate + -His- in the system. Enzyme IIscr (EC 2.7.1.211), encoded by I6I62_RS01305 [WP_003536175.1].
- sucrose 6G-phosphate + H2O -> beta-D-fructofuranose + beta-D-glucose 6-phosphate in the system. sucrose hydrolase;sucrase;sucrose-6-phosphate hydrolase, encoded by WP_003536177.1.
- ATP + beta-D-fructofuranose -> ADP + beta-D-fructofuranose 6-phosphate + H+ in the system. fructokinase;ATP:D-fructose 6-phosphotransferase;manno(fructo)kinase (EC 2.7.1.4), encoded by I6I62_RS09595 [WP_003534857.1].

Subsystem: sucrose degradation I (sucrose phosphotransferase)